One subsystem of AGORA2 Escherichia coli P0299438 2, a genome-scale metabolic model of Escherichia coli P0299438 2, version 2.01: 1144 reactions (part 2 of 5).

214. AM1c-glucuronide (cyclosporine) diffusion extracellular to periplasm
   AM1c-glucuronide (cyclosporine) [extracellular space] ⇌ AM1c-glucuronide (cyclosporine) [periplasm]

215. Glucuronate transport in via proton symport AM1c-glucuronide (cyclosporine), periplasmatic
   AM1c-glucuronide (cyclosporine) [periplasm] + H+ [periplasm] → AM1c-glucuronide (cyclosporine) [cytosol] + H+ [cytosol]

216. N-(4-Hydroxyphenyl)Propanamide Glucuronide (AM5 Glucuronide) diffusion extracellular to periplasm
   N-(4-Hydroxyphenyl)Propanamide Glucuronide (AM5 Glucuronide) [extracellular space] ⇌ N-(4-Hydroxyphenyl)Propanamide Glucuronide (AM5 Glucuronide) [periplasm]

217. Glucuronate transport in via proton symport N-(4-Hydroxyphenyl)Propanamide Glucuronide (AM5 Glucuronide), periplasmatic
   N-(4-Hydroxyphenyl)Propanamide Glucuronide (AM5 Glucuronide) [periplasm] + H+ [periplasm] → N-(4-Hydroxyphenyl)Propanamide Glucuronide (AM5 Glucuronide) [cytosol] + H+ [cytosol]

218. beta-glucuronidase reaction product export N-(4-Hydroxyphenyl)Propanamide (AM5), periplasmatic
   N-(4-Hydroxyphenyl)Propanamide (AM5) [cytosol] → N-(4-Hydroxyphenyl)Propanamide (AM5) [periplasm]

219. N-(4-Hydroxyphenyl)Propanamide (AM5) diffusion extracellular to periplasm
   N-(4-Hydroxyphenyl)Propanamide (AM5) [extracellular space] ⇌ N-(4-Hydroxyphenyl)Propanamide (AM5) [periplasm]

220. Desmethylnoralfentanil Glucuronide (AM6 Glucuronide) diffusion extracellular to periplasm
   Desmethylnoralfentanil Glucuronide (AM6 Glucuronide) [extracellular space] ⇌ Desmethylnoralfentanil Glucuronide (AM6 Glucuronide) [periplasm]

221. Glucuronate transport in via proton symport Desmethylnoralfentanil Glucuronide (AM6 Glucuronide), periplasmatic
   Desmethylnoralfentanil Glucuronide (AM6 Glucuronide) [periplasm] + H+ [periplasm] → Desmethylnoralfentanil Glucuronide (AM6 Glucuronide) [cytosol] + H+ [cytosol]

222. beta-glucuronidase reaction product export Desmethylnoralfentanil (AM6), periplasmatic
   Desmethylnoralfentanil (AM6) [cytosol] → Desmethylnoralfentanil (AM6) [periplasm]

223. Desmethylnoralfentanil (AM6) diffusion extracellular to periplasm
   Desmethylnoralfentanil (AM6) [extracellular space] ⇌ Desmethylnoralfentanil (AM6) [periplasm]

224. Carboxylamiodarone Glucuronide (M19) diffusion extracellular to periplasm
   Carboxylamiodarone Glucuronide (M19) [extracellular space] ⇌ Carboxylamiodarone Glucuronide (M19) [periplasm]

225. Glucuronate transport in via proton symport Carboxylamiodarone Glucuronide (M19), periplasmatic
   Carboxylamiodarone Glucuronide (M19) [periplasm] + H+ [periplasm] → Carboxylamiodarone Glucuronide (M19) [cytosol] + H+ [cytosol]

226. beta-glucuronidase reaction product export Carboxylamiodarone (M12), periplasmatic
   Carboxylamiodarone (M12) [cytosol] → Carboxylamiodarone (M12) [periplasm]

227. Carboxylamiodarone (M12) diffusion extracellular to periplasm
   Carboxylamiodarone (M12) [extracellular space] ⇌ Carboxylamiodarone (M12) [periplasm]

228. Amiodarone Glucuronide (M16) diffusion extracellular to periplasm
   Amiodarone Glucuronide (M16) [extracellular space] ⇌ Amiodarone Glucuronide (M16) [periplasm]

229. Glucuronate transport in via proton symport Amiodarone Glucuronide (M16), periplasmatic
   Amiodarone Glucuronide (M16) [periplasm] + H+ [periplasm] → Amiodarone Glucuronide (M16) [cytosol] + H+ [cytosol]

230. beta-glucuronidase reaction product export Amiodarone, periplasmatic
   Amiodarone [cytosol] → Amiodarone [periplasm]

231. Amiodarone diffusion extracellular to periplasm
   Amiodarone [extracellular space] ⇌ Amiodarone [periplasm]

232. Amantadine M6 Glucuronide diffusion extracellular to periplasm
   Amantadine M6 Glucuronide [extracellular space] ⇌ Amantadine M6 Glucuronide [periplasm]

233. Glucuronate transport in via proton symport Amantadine M6 Glucuronide, periplasmatic
   Amantadine M6 Glucuronide [periplasm] + H+ [periplasm] → Amantadine M6 Glucuronide [cytosol] + H+ [cytosol]

234. beta-glucuronidase reaction product export Oxidation Product Of M3 M6, periplasmatic
   Oxidation Product Of M3 M6 [cytosol] → Oxidation Product Of M3 M6 [periplasm]

235. Oxidation Product Of M3 M6 diffusion extracellular to periplasm
   Oxidation Product Of M3 M6 [extracellular space] ⇌ Oxidation Product Of M3 M6 [periplasm]

236. 4-Aminobenzoylglycine Glucuronide diffusion extracellular to periplasm
   4-Aminobenzoylglycine Glucuronide [extracellular space] ⇌ 4-Aminobenzoylglycine Glucuronide [periplasm]

237. Glucuronate transport in via proton symport 4-Aminobenzoylglycine Glucuronide, periplasmatic
   4-Aminobenzoylglycine Glucuronide [periplasm] + H+ [periplasm] → 4-Aminobenzoylglycine Glucuronide [cytosol] + H+ [cytosol]

238. beta-glucuronidase reaction product export 4-Aminobenzoylglycine, periplasmatic
   4-Aminobenzoylglycine [cytosol] → 4-Aminobenzoylglycine [periplasm]

239. 4-Aminobenzoylglycine diffusion extracellular to periplasm
   4-Aminobenzoylglycine [extracellular space] ⇌ 4-Aminobenzoylglycine [periplasm]

240. 7-Amino Nitrozepam diffusion extracellular to periplasm
   7-Amino Nitrozepam [extracellular space] ⇌ 7-Amino Nitrozepam [periplasm]

241. L-arabinose diffusion extracellular to periplasm
   L-arabinose [extracellular space] ⇌ L-arabinose [periplasm]

242. L-arabinose transport via ABC system, periplasmatic, EC 3.6.3.17
   L-arabinose [periplasm] + ATP [cytosol] + H2O [cytosol] → ADP [cytosol] + L-arabinose [cytosol] + H+ [cytosol] + phosphate [cytosol]

243. Arbutin diffusion extracellular to periplasm
   Arbutin [extracellular space] ⇌ Arbutin [periplasm]

244. arbutin transport via PEP:Pyr PTS, periplasmatic
   Arbutin [periplasm] + Phosphoenolpyruvate [cytosol] → Arbutin 6-phosphate [cytosol] + Pyruvate [cytosol]

245. L-arginine diffusion extracellular to periplasm
   L-arginine [extracellular space] ⇌ L-arginine [periplasm]

246. Y+Lat2 Utilized Transport, periplasmatic
   L-arginine [periplasm] + Ornithine [cytosol] ⇌ L-arginine [cytosol] + Ornithine [periplasm]

247. ornithine transport via ABC system, periplasmatic, EC 3.6.3.21
   ATP [cytosol] + H2O [cytosol] + Ornithine [periplasm] → ADP [cytosol] + H+ [cytosol] + Ornithine [cytosol] + phosphate [cytosol]

248. putrescine/ornithine antiporter, periplasmatic
   Ornithine [cytosol] + Putrescine [periplasm] ⇌ Ornithine [periplasm] + Putrescine [cytosol]

249. Ornithine diffusion extracellular to periplasm
   Ornithine [extracellular space] ⇌ Ornithine [periplasm]

250. putrescine excretion (cytosol to extracellular), periplasmatic
   Putrescine [cytosol] → Putrescine [periplasm]

251. Putrescine-ABC transport, periplasmatic, EC 3.6.3.31
   ATP [cytosol] + H2O [cytosol] + Putrescine [periplasm] → ADP [cytosol] + H+ [cytosol] + phosphate [cytosol] + Putrescine [cytosol]

252. putrescine transport in via proton symport, periplasmatic
   H+ [periplasm] + Putrescine [periplasm] → H+ [cytosol] + Putrescine [cytosol]

253. Putrescine diffusion extracellular to periplasm
   Putrescine [extracellular space] ⇌ Putrescine [periplasm]

254. L-asparagine diffusion extracellular to periplasm
   L-asparagine [extracellular space] ⇌ L-asparagine [periplasm]

255. L-asparagine reversible transport via proton symport, periplasmatic
   L-asparagine [periplasm] + H+ [periplasm] ⇌ L-asparagine [cytosol] + H+ [cytosol]

256. arsenite diffusion extracellular to periplasm
   arsenite [extracellular space] ⇌ arsenite [periplasm]

257. arsenite transport via diffusion, periplasmatic
   arsenite [periplasm] ⇌ arsenite [cytosol]

258. arsenate diffusion extracellular to periplasm
   arsenate [extracellular space] ⇌ arsenate [periplasm]

259. Arsenate transport via permease, periplasmatic
   arsenate [periplasm] ⇌ arsenate [cytosol]

260. L-aspartate diffusion extracellular to periplasm
   L-aspartate [extracellular space] ⇌ L-aspartate [periplasm]

261. L-aspartate transport via ABC system, periplasmatic, EC 3.6.3.21
   L-aspartate [periplasm] + ATP [cytosol] + H2O [cytosol] → ADP [cytosol] + L-aspartate [cytosol] + H+ [cytosol] + phosphate [cytosol]

262. Aspartate transport via proton symport (2 H) irreversible, periplasmatic
   L-aspartate [periplasm] + 2 H+ [periplasm] → L-aspartate [cytosol] + 2 H+ [cytosol]

263. L-asparate transport via proton symport (3 H), periplasmatic
   L-aspartate [periplasm] + 3 H+ [periplasm] → L-aspartate [cytosol] + 3 H+ [cytosol]

264. beta-glucuronidase reaction product export atorvastatin-acid, periplasmatic
   atorvastatin-acid [cytosol] → atorvastatin-acid [periplasm]

265. atorvastatin-acid diffusion extracellular to periplasm
   atorvastatin-acid [extracellular space] ⇌ atorvastatin-acid [periplasm]

266. atorvastatin-acyl-glucuronide / G2 diffusion extracellular to periplasm
   atorvastatin-acyl-glucuronide / G2 [extracellular space] ⇌ atorvastatin-acyl-glucuronide / G2 [periplasm]

267. Glucuronate transport in via proton symport atorvastatin-acyl-glucuronide / G2, periplasmatic
   atorvastatin-acyl-glucuronide / G2 [periplasm] + H+ [periplasm] → atorvastatin-acyl-glucuronide / G2 [cytosol] + H+ [cytosol]

268. atorvastatin-ether-glucuronide -G1 diffusion extracellular to periplasm
   atorvastatin-ether-glucuronide -G1 [extracellular space] ⇌ atorvastatin-ether-glucuronide -G1 [periplasm]

269. Glucuronate transport in via proton symport atorvastatin-ether-glucuronide -G1, periplasmatic
   atorvastatin-ether-glucuronide -G1 [periplasm] + H+ [periplasm] → atorvastatin-ether-glucuronide -G1 [cytosol] + H+ [cytosol]

270. atorvastatin-lactone-ether-glucuronide / G3 diffusion extracellular to periplasm
   atorvastatin-lactone-ether-glucuronide / G3 [extracellular space] ⇌ atorvastatin-lactone-ether-glucuronide / G3 [periplasm]

271. Glucuronate transport in via proton symport atorvastatin-lactone-ether-glucuronide / G3, periplasmatic
   atorvastatin-lactone-ether-glucuronide / G3 [periplasm] + H+ [periplasm] → atorvastatin-lactone-ether-glucuronide / G3 [cytosol] + H+ [cytosol]

272. beta-glucuronidase reaction product export atorvastatin-lactone, periplasmatic
   atorvastatin-lactone [cytosol] → atorvastatin-lactone [periplasm]

273. atorvastatin-lactone diffusion extracellular to periplasm
   atorvastatin-lactone [extracellular space] ⇌ atorvastatin-lactone [periplasm]

274. Bis-(P-Hydroxy-Phenyl)-Pyridyl-2-Methane Glucuronide diffusion extracellular to periplasm
   Bis-(P-Hydroxy-Phenyl)-Pyridyl-2-Methane Glucuronide [extracellular space] ⇌ Bis-(P-Hydroxy-Phenyl)-Pyridyl-2-Methane Glucuronide [periplasm]

275. Glucuronate transport in via proton symport Bis-(P-Hydroxy-Phenyl)-Pyridyl-2-Methane Glucuronide, periplasmatic
   Bis-(P-Hydroxy-Phenyl)-Pyridyl-2-Methane Glucuronide [periplasm] + H+ [periplasm] → Bis-(P-Hydroxy-Phenyl)-Pyridyl-2-Methane Glucuronide [cytosol] + H+ [cytosol]

276. beta-glucuronidase reaction product export (Bis-(P-Hydroxyphenyl)-Pyridyl-2-Methane, periplasmatic
   (Bis-(P-Hydroxyphenyl)-Pyridyl-2-Methane [cytosol] → (Bis-(P-Hydroxyphenyl)-Pyridyl-2-Methane [periplasm]

277. (Bis-(P-Hydroxyphenyl)-Pyridyl-2-Methane diffusion extracellular to periplasm
   (Bis-(P-Hydroxyphenyl)-Pyridyl-2-Methane [extracellular space] ⇌ (Bis-(P-Hydroxyphenyl)-Pyridyl-2-Methane [periplasm]

278. beta-glucuronidase reaction product export BILR 355, periplasmatic
   BILR 355 [cytosol] → BILR 355 [periplasm]

279. BILR 355 diffusion extracellular to periplasm
   BILR 355 [extracellular space] ⇌ BILR 355 [periplasm]

280. BILR M10 diffusion extracellular to periplasm
   BILR M10 [extracellular space] ⇌ BILR M10 [periplasm]

281. Glucuronate transport in via proton symport BILR M10, periplasmatic
   BILR M10 [periplasm] + H+ [periplasm] → BILR M10 [cytosol] + H+ [cytosol]

282. BILR M12 diffusion extracellular to periplasm
   BILR M12 [extracellular space] ⇌ BILR M12 [periplasm]

283. Glucuronate transport in via proton symport BILR M12, periplasmatic
   BILR M12 [periplasm] + H+ [periplasm] → BILR M12 [cytosol] + H+ [cytosol]

284. beta-glucuronidase reaction product export BILR M14, periplasmatic
   BILR M14 [cytosol] → BILR M14 [periplasm]

285. BILR M14 diffusion extracellular to periplasm
   BILR M14 [extracellular space] ⇌ BILR M14 [periplasm]

286. BILR M15 diffusion extracellular to periplasm
   BILR M15 [extracellular space] ⇌ BILR M15 [periplasm]

287. Glucuronate transport in via proton symport BILR M15, periplasmatic
   BILR M15 [periplasm] + H+ [periplasm] → BILR M15 [cytosol] + H+ [cytosol]

288. BILR M16 diffusion extracellular to periplasm
   BILR M16 [extracellular space] ⇌ BILR M16 [periplasm]

289. Glucuronate transport in via proton symport BILR M16, periplasmatic
   BILR M16 [periplasm] + H+ [periplasm] → BILR M16 [cytosol] + H+ [cytosol]

290. beta-glucuronidase reaction product export BILR M7, periplasmatic
   BILR M7 [cytosol] → BILR M7 [periplasm]

291. BILR M7 diffusion extracellular to periplasm
   BILR M7 [extracellular space] ⇌ BILR M7 [periplasm]

292. Bosentan Glucuronide diffusion extracellular to periplasm
   Bosentan Glucuronide [extracellular space] ⇌ Bosentan Glucuronide [periplasm]

293. Glucuronate transport in via proton symport Bosentan Glucuronide, periplasmatic
   Bosentan Glucuronide [periplasm] + H+ [periplasm] → Bosentan Glucuronide [cytosol] + H+ [cytosol]

294. beta-glucuronidase reaction product export Bosentan, periplasmatic
   Bosentan [cytosol] → Bosentan [periplasm]

295. Bosentan diffusion extracellular to periplasm
   Bosentan [extracellular space] ⇌ Bosentan [periplasm]

296. Biotin diffusion extracellular to periplasm
   Biotin [extracellular space] ⇌ Biotin [periplasm]

297. Biotin uptake via permease (reversible), periplasmatic
   Biotin [periplasm] ⇌ Biotin [cytosol]

298. butanesulfonate diffusion extracellular to periplasm
   butanesulfonate [extracellular space] ⇌ butanesulfonate [periplasm]

299. butanesulfonate transport via ABC system, periplasmatic
   ATP [cytosol] + butanesulfonate [periplasm] + H2O [cytosol] → ADP [cytosol] + butanesulfonate [cytosol] + H+ [cytosol] + phosphate [cytosol]

300. butyrate diffusion extracellular to periplasm
   Butyrate [extracellular space] ⇌ Butyrate [periplasm]

301. Butyrate Transport via Proton Symport, Reversible, periplasmatic
   Butyrate [periplasm] + H+ [periplasm] ⇌ Butyrate [cytosol] + H+ [cytosol]

302. Benzamide transport via proton symport, periplasm
   Benzamide [periplasm] + H+ [periplasm] ⇌ Benzamide [cytosol] + H+ [cytosol]

303. Benzoic Acid Glucuronide diffusion extracellular to periplasm
   Benzoic Acid Glucuronide [extracellular space] ⇌ Benzoic Acid Glucuronide [periplasm]

304. Glucuronate transport in via proton symport Benzoic Acid Glucuronide, periplasmatic
   Benzoic Acid Glucuronide [periplasm] + H+ [periplasm] → Benzoic Acid Glucuronide [cytosol] + H+ [cytosol]

305. beta-glucuronidase reaction product export Benzoate, periplasmatic
   benzoate [cytosol] → benzoate [periplasm]

306. benzoate diffusion extracellular to periplasm
   benzoate [extracellular space] ⇌ benzoate [periplasm]

307. chenodeoxycholate diffusion extracellular to periplasm
   chenodeoxycholate [extracellular space] ⇌ chenodeoxycholate [periplasm]

308. Bile acid transport, chenodeoxycholate, periplasmatic
   chenodeoxycholate [periplasm] + H+ [periplasm] ⇌ chenodeoxycholate [cytosol] + H+ [cytosol]

309. calcium(2+) diffusion extracellular to periplasm, EC 3.6.3.8
   calcium(2+) [extracellular space] ⇌ calcium(2+) [periplasm]

310. Calcium transport via proton antiport, irreversible, periplasmatic
   calcium(2+) [periplasm] + H+ [cytosol] → calcium(2+) [cytosol] + H+ [periplasm]

311. S-carboxy ibuprofen glucuronide diffusion extracellular to periplasm
   S-carboxy ibuprofen glucuronide [extracellular space] ⇌ S-carboxy ibuprofen glucuronide [periplasm]

312. Glucuronate transport in via proton symport (in),S-carboxy ibuprofen glucuronide, periplasmatic
   S-carboxy ibuprofen glucuronide [periplasm] + H+ [periplasm] → S-carboxy ibuprofen glucuronide [cytosol] + H+ [cytosol]

313. beta-glucuronidase reaction product export,S-carboxy ibuprofen, periplasmatic
   S-carboxy ibuprofen [cytosol] → S-carboxy ibuprofen [periplasm]

314. S-carboxy ibuprofen diffusion extracellular to periplasm
   S-carboxy ibuprofen [extracellular space] ⇌ S-carboxy ibuprofen [periplasm]

315. Cob(I)alamin diffusion extracellular to periplasm
   Cob(I)alamin [extracellular space] ⇌ Cob(I)alamin [periplasm]

316. Cob(1)alamin transport via ABC system, periplasmatic, EC 3.6.3.33
   ATP [cytosol] + Cob(I)alamin [periplasm] + H2O [cytosol] → ADP [cytosol] + Cob(I)alamin [cytosol] + H+ [cytosol] + phosphate [cytosol]

317. Cobalamin secretion, periplasmatic
   Cob(I)alamin [cytosol] → Cob(I)alamin [periplasm]

318. Cob(II)alamin diffusion extracellular to periplasm
   Cob(II)alamin [extracellular space] ⇌ Cob(II)alamin [periplasm]

319. Cob(II)alamin transport via ABC system, periplasmatic
   ATP [cytosol] + Cob(II)alamin [periplasm] + H2O [cytosol] → ADP [cytosol] + Cob(II)alamin [cytosol] + H+ [cytosol] + phosphate [cytosol]

320. Carbamazepine Glucuronide diffusion extracellular to periplasm
   Carbamazepine Glucuronide [extracellular space] ⇌ Carbamazepine Glucuronide [periplasm]

321. Glucuronate transport in via proton symport Carbamazepine Glucuronide, periplasmatic
   Carbamazepine Glucuronide [periplasm] + H+ [periplasm] → Carbamazepine Glucuronide [cytosol] + H+ [cytosol]

322. beta-glucuronidase reaction product export Carbamazepine, periplasmatic
   Carbamazepine [cytosol] → Carbamazepine [periplasm]

323. Carbamazepine diffusion extracellular to periplasm
   Carbamazepine [extracellular space] ⇌ Carbamazepine [periplasm]

324. cadmium transport out via ABC system, periplasmatic
   ATP [cytosol] + Cadmium [cytosol] + H2O [cytosol] → ADP [cytosol] + Cadmium [periplasm] + H+ [cytosol] + phosphate [cytosol]

325. Cadmium diffusion extracellular to periplasm
   Cadmium [extracellular space] ⇌ Cadmium [periplasm]

326. CD6168 Glucuronide diffusion extracellular to periplasm
   CD6168 Glucuronide [extracellular space] ⇌ CD6168 Glucuronide [periplasm]

327. Glucuronate transport in via proton symport CD6168 Glucuronide, periplasmatic
   CD6168 Glucuronide [periplasm] + H+ [periplasm] → CD6168 Glucuronide [cytosol] + H+ [cytosol]

328. beta-glucuronidase reaction product export CD6168, periplasmatic
   CD6168 [cytosol] → CD6168 [periplasm]

329. CD6168 diffusion extracellular to periplasm
   CD6168 [extracellular space] ⇌ CD6168 [periplasm]

330. L-cysteinylglycine diffusion extracellular to periplasm
   L-cysteinylglycine [extracellular space] ⇌ L-cysteinylglycine [periplasm]

331. L-cysteinylglycine transport via ABC system, periplasmatic
   ATP [cytosol] + L-cysteinylglycine [periplasm] + H2O [cytosol] → ADP [cytosol] + L-cysteinylglycine [cytosol] + H+ [cytosol] + phosphate [cytosol]

332. Chloramphenicol 3-Glucuronide diffusion extracellular to periplasm
   Chloramphenicol 3-Glucuronide [extracellular space] ⇌ Chloramphenicol 3-Glucuronide [periplasm]

333. Glucuronate transport in via proton symport Chloramphenicol 3-Glucuronide, periplasmatic
   Chloramphenicol 3-Glucuronide [periplasm] + H+ [periplasm] → Chloramphenicol 3-Glucuronide [cytosol] + H+ [cytosol]

334. beta-glucuronidase reaction product export Chloramphenicol, periplasmatic
   Chloramphenicol [cytosol] → Chloramphenicol [periplasm]

335. Chloramphenicol diffusion extracellular to periplasm
   Chloramphenicol [extracellular space] ⇌ Chloramphenicol [periplasm]

336. Cholate diffusion extracellular to periplasm
   Cholate [extracellular space] ⇌ Cholate [periplasm]

337. Bile acid transport, cholate, periplasmatic
   Cholate [periplasm] + H+ [periplasm] ⇌ Cholate [cytosol] + H+ [cytosol]

338. Choline diffusion extracellular to periplasm
   Choline [extracellular space] ⇌ Choline [periplasm]

339. choline transport via proton symport, reversible, periplasmatic
   Choline [periplasm] + H+ [periplasm] ⇌ Choline [cytosol] + H+ [cytosol]

340. Citrate diffusion extracellular to periplasm
   Citrate [extracellular space] ⇌ Citrate [periplasm]

341. Citrate transport via succinate antiport, periplasmatic
   Citrate [periplasm] + Succinate [cytosol] ⇌ Citrate [cytosol] + Succinate [periplasm]

342. succinate transport via proton symport (2 H), periplasmatic
   2 H+ [periplasm] + Succinate [periplasm] → 2 H+ [cytosol] + Succinate [cytosol]

343. Succinate transport via diffusion, periplasmatic
   Succinate [cytosol] ⇌ Succinate [periplasm]

344. Succintate transport via proton symport (3 H), periplasmatic
   3 H+ [periplasm] + Succinate [periplasm] → 3 H+ [cytosol] + Succinate [cytosol]

345. Succinate diffusion extracellular to periplasm
   Succinate [extracellular space] ⇌ Succinate [periplasm]

346. Carboxycelecoxib Glucuronide diffusion extracellular to periplasm
   Carboxycelecoxib Glucuronide [extracellular space] ⇌ Carboxycelecoxib Glucuronide [periplasm]

347. Glucuronate transport in via proton symport Carboxycelecoxib Glucuronide, periplasmatic
   Carboxycelecoxib Glucuronide [periplasm] + H+ [periplasm] → Carboxycelecoxib Glucuronide [cytosol] + H+ [cytosol]

348. beta-glucuronidase reaction product export Carboxycelecoxib, periplasmatic
   Carboxycelecoxib [cytosol] → Carboxycelecoxib [periplasm]

349. Carboxycelecoxib diffusion extracellular to periplasm
   Carboxycelecoxib [extracellular space] ⇌ Carboxycelecoxib [periplasm]

350. Celecoxib Glucuronide diffusion extracellular to periplasm
   Celecoxib Glucuronide [extracellular space] ⇌ Celecoxib Glucuronide [periplasm]

351. Glucuronate transport in via proton symport Celecoxib Glucuronide, periplasmatic
   Celecoxib Glucuronide [periplasm] + H+ [periplasm] → Celecoxib Glucuronide [cytosol] + H+ [cytosol]

352. beta-glucuronidase reaction product export Celecoxib, periplasmatic
   Celecoxib [cytosol] → Celecoxib [periplasm]

353. Celecoxib diffusion extracellular to periplasm
   Celecoxib [extracellular space] ⇌ Celecoxib [periplasm]

354. beta-glucuronidase reaction product export Clopidogrel Carboxylic Acid, periplasmatic
   Clopidogrel Carboxylic Acid [cytosol] → Clopidogrel Carboxylic Acid [periplasm]

355. Clopidogrel Carboxylic Acid diffusion extracellular to periplasm
   Clopidogrel Carboxylic Acid [extracellular space] ⇌ Clopidogrel Carboxylic Acid [periplasm]

356. Clopidogrel Acyl-Beta-D-Glucuronide diffusion extracellular to periplasm
   Clopidogrel Acyl-Beta-D-Glucuronide [extracellular space] ⇌ Clopidogrel Acyl-Beta-D-Glucuronide [periplasm]

357. Glucuronate transport in via proton symport Clopidogrel Acyl-Beta-D-Glucuronide, periplasmatic
   Clopidogrel Acyl-Beta-D-Glucuronide [periplasm] + H+ [periplasm] → Clopidogrel Acyl-Beta-D-Glucuronide [cytosol] + H+ [cytosol]

358. Chloride diffusion extracellular to periplasm
   Chloride [extracellular space] ⇌ Chloride [periplasm]

359. Major Facilitator(MFS) TCDB:2.A.1.14.6, periplasmatic
   Chloride [periplasm] ⇌ Chloride [cytosol]

360. carbon dioxide diffusion extracellular to periplasm
   CO2 [extracellular space] ⇌ CO2 [periplasm]

361. CO2 Transporter via Diffusion, periplasmatic
   CO2 [periplasm] ⇌ CO2 [cytosol]

362. Co2+ diffusion extracellular to periplasm
   Co2+ [extracellular space] ⇌ Co2+ [periplasm]

363. cobalt transport in/out via permease (no H+), periplasmatic
   Co2+ [cytosol] ⇌ Co2+ [periplasm]

364. L-Carnitine diffusion extracellular to periplasm
   L-Carnitine [extracellular space] ⇌ L-Carnitine [periplasm]

365. Carnitine/butyrobetaine antiporter, periplasmatic
   L-Carnitine [periplasm] + gamma-butyrobetaine [cytosol] ⇌ L-Carnitine [cytosol] + gamma-butyrobetaine [periplasm]

366. gamma-butyrobetaine diffusion extracellular to periplasm
   gamma-butyrobetaine [extracellular space] ⇌ gamma-butyrobetaine [periplasm]

367. beta-glucuronidase reaction product export cerivastatin-M1, periplasmatic
   cerivastatin-M1 [cytosol] → cerivastatin-M1 [periplasm]

368. cerivastatin-M1 diffusion extracellular to periplasm
   cerivastatin-M1 [extracellular space] ⇌ cerivastatin-M1 [periplasm]

369. beta-glucuronidase reaction product export cerivastatin-M23, periplasmatic
   cerivastatin-M23 [cytosol] → cerivastatin-M23 [periplasm]

370. cerivastatin-M23 diffusion extracellular to periplasm
   cerivastatin-M23 [extracellular space] ⇌ cerivastatin-M23 [periplasm]

371. cytosine diffusion extracellular to periplasm
   cytosine [extracellular space] ⇌ cytosine [periplasm]

372. cytosine transport in via proton symport, periplasmatic
   cytosine [periplasm] + H+ [periplasm] → cytosine [cytosol] + H+ [cytosol]

373. crotonobetaine diffusion extracellular to periplasm
   crotonobetaine [extracellular space] ⇌ crotonobetaine [periplasm]

374. Crotonobetaine transport, periplasmatic
   crotonobetaine [cytosol] → crotonobetaine [periplasm]

375. Cu2+ diffusion extracellular to periplasm
   Cu2+ [extracellular space] ⇌ Cu2+ [periplasm]

376. Copper transport via ABC system, periplasmatic
   ATP [cytosol] + Cu2+ [periplasm] + H2O [cytosol] → ADP [cytosol] + Cu2+ [cytosol] + H+ [cytosol] + phosphate [cytosol]

377. Copper export via ATPase, periplasmatic
   ATP [cytosol] + Cu2+ [cytosol] + H2O [cytosol] → ADP [cytosol] + Cu2+ [periplasm] + H+ [cytosol] + phosphate [cytosol]

378. cerivastatin-M1-glucuronide diffusion extracellular to periplasm
   cerivastatin-M1-glucuronide [extracellular space] ⇌ cerivastatin-M1-glucuronide [periplasm]

379. Glucuronate transport in via proton symport cerivastatin-M1-glucuronide, periplasmatic
   cerivastatin-M1-glucuronide [periplasm] + H+ [periplasm] → cerivastatin-M1-glucuronide [cytosol] + H+ [cytosol]

380. cerivastatin-M23-glucuronide diffusion extracellular to periplasm
   cerivastatin-M23-glucuronide [extracellular space] ⇌ cerivastatin-M23-glucuronide [periplasm]

381. Glucuronate transport in via proton symport cerivastatin-M23-glucuronide, periplasmatic
   cerivastatin-M23-glucuronide [periplasm] + H+ [periplasm] → cerivastatin-M23-glucuronide [cytosol] + H+ [cytosol]

382. Cyanate diffusion extracellular to periplasm
   Cyanate [extracellular space] ⇌ Cyanate [periplasm]

383. Cyanate transport via proton symport, periplasmatic
   Cyanate [periplasm] + H+ [periplasm] → Cyanate [cytosol] + H+ [cytosol]

384. Cytidine diffusion extracellular to periplasm
   Cytidine [extracellular space] ⇌ Cytidine [periplasm]

385. cytidine transport in via proton symport, periplasmatic
   Cytidine [periplasm] + H+ [periplasm] → Cytidine [cytosol] + H+ [cytosol]

386. Cytidine Transport in via Sodium Symport, periplasmatic
   Cytidine [periplasm] + Sodium [periplasm] → Cytidine [cytosol] + Sodium [cytosol]

387. Clonazepam diffusion extracellular to periplasm
   Clonazepam [extracellular space] ⇌ Clonazepam [periplasm]

388. Deaminated Amiodarone Glucuronide (M14) diffusion extracellular to periplasm
   Deaminated Amiodarone Glucuronide (M14) [extracellular space] ⇌ Deaminated Amiodarone Glucuronide (M14) [periplasm]

389. Glucuronate transport in via proton symport Deaminated Amiodarone Glucuronide (M14), periplasmatic
   Deaminated Amiodarone Glucuronide (M14) [periplasm] + H+ [periplasm] → Deaminated Amiodarone Glucuronide (M14) [cytosol] + H+ [cytosol]

390. beta-glucuronidase reaction product export Deaminated Amiodarone (M5), periplasmatic
   Deaminated Amiodarone (M5) [cytosol] → Deaminated Amiodarone (M5) [periplasm]

391. Deaminated Amiodarone (M5) diffusion extracellular to periplasm
   Deaminated Amiodarone (M5) [extracellular space] ⇌ Deaminated Amiodarone (M5) [periplasm]

392. 2-deoxyadenosine diffusion extracellular to periplasm
   2-deoxyadenosine [extracellular space] ⇌ 2-deoxyadenosine [periplasm]

393. deoxyadenosine transport in via proton symport reversible, periplasmatic
   2-deoxyadenosine [periplasm] + H+ [periplasm] ⇌ 2-deoxyadenosine [cytosol] + H+ [cytosol]

394. Diclofenac Acyl Glucuronide diffusion extracellular to periplasm
   Diclofenac Acyl Glucuronide [extracellular space] ⇌ Diclofenac Acyl Glucuronide [periplasm]

395. Glucuronate transport in via proton symport Diclofenac Acyl Glucuronide, periplasmatic
   Diclofenac Acyl Glucuronide [periplasm] + H+ [periplasm] → Diclofenac Acyl Glucuronide [cytosol] + H+ [cytosol]

396. beta-glucuronidase reaction product export Diclofenac, periplasmatic
   Diclofenac [cytosol] → Diclofenac [periplasm]

397. Diclofenac diffusion extracellular to periplasm
   Diclofenac [extracellular space] ⇌ Diclofenac [periplasm]

398. Deoxycytidine diffusion extracellular to periplasm
   Deoxycytidine [extracellular space] ⇌ Deoxycytidine [periplasm]

399. deoxycytidine transport in via proton symport reversible, periplasmatic
   Deoxycytidine [periplasm] + H+ [periplasm] ⇌ Deoxycytidine [cytosol] + H+ [cytosol]

400. Di-N-Desethylamiodarone Glucuronide Conjugate (DDEA_Glc)  diffusion extracellular to periplasm
   Di-N-Desethylamiodarone Glucuronide Conjugate (DDEA_Glc) [extracellular space] ⇌ Di-N-Desethylamiodarone Glucuronide Conjugate (DDEA_Glc) [periplasm]

401. Glucuronate transport in via proton symport Di-N-Desethylamiodarone Glucuronide Conjugate (DDEA_Glc), periplasmatic
   Di-N-Desethylamiodarone Glucuronide Conjugate (DDEA_Glc) [periplasm] + H+ [periplasm] → Di-N-Desethylamiodarone Glucuronide Conjugate (DDEA_Glc) [cytosol] + H+ [cytosol]

402. beta-glucuronidase reaction product export Di-N-Desethylamiodarone (DDEA), periplasmatic
   Di-N-Desethylamiodarone (DDEA) [cytosol] → Di-N-Desethylamiodarone (DDEA) [periplasm]

403. Di-N-Desethylamiodarone (DDEA)  diffusion extracellular to periplasm
   Di-N-Desethylamiodarone (DDEA) [extracellular space] ⇌ Di-N-Desethylamiodarone (DDEA) [periplasm]

404. Desmethylastemozole Glucuronide diffusion extracellular to periplasm
   Desmethylastemozole Glucuronide [extracellular space] ⇌ Desmethylastemozole Glucuronide [periplasm]

405. Glucuronate transport in via proton symport Desmethylastemozole Glucuronide, periplasmatic
   Desmethylastemozole Glucuronide [periplasm] + H+ [periplasm] → Desmethylastemozole Glucuronide [cytosol] + H+ [cytosol]

406. beta-glucuronidase reaction product export Desmethylastemizole, periplasmatic
   Desmethylastemizole [cytosol] → Desmethylastemizole [periplasm]

407. Desmethylastemizole diffusion extracellular to periplasm
   Desmethylastemizole [extracellular space] ⇌ Desmethylastemizole [periplasm]

408. Gemcitabine diffusion extracellular to periplasm
   Gemcitabine [extracellular space] ⇌ Gemcitabine [periplasm]

409. Cytidine Deaminase (Gemcitabine), periplasmatic
   Gemcitabine + H2O + H+ → 2,2-Difluorodeoxyuridine + Ammonium  (periplasm)

410. 2,2-Difluorodeoxyuridine diffusion extracellular to periplasm
   2,2-Difluorodeoxyuridine [extracellular space] ⇌ 2,2-Difluorodeoxyuridine [periplasm]

411. Deoxyguanosine diffusion extracellular to periplasm
   Deoxyguanosine [extracellular space] ⇌ Deoxyguanosine [periplasm]

412. deoxyguanosine transport in via proton symport, periplasmatic
   Deoxyguanosine [periplasm] + H+ [periplasm] → Deoxyguanosine [cytosol] + H+ [cytosol]

413. 5,6-Dihydro-5-fluorouracil diffusion extracellular to periplasm
   5,6-Dihydro-5-fluorouracil [extracellular space] ⇌ 5,6-Dihydro-5-fluorouracil [periplasm]

414. 5,6-Dihydro 5-Fluoro Uracil Transport via Faciliated Diffusion, periplasmatic
   5,6-Dihydro-5-fluorouracil [periplasm] ⇌ 5,6-Dihydro-5-fluorouracil [cytosol]

415. 2,3-dihydroxicinnamic acid diffusion extracellular to periplasm
   2,3-dihydroxicinnamic acid [extracellular space] ⇌ 2,3-dihydroxicinnamic acid [periplasm]

416. 2,3-dihydroxicinnamic acid transport in via proton symport reversible, periplasmatic
   2,3-dihydroxicinnamic acid [periplasm] + H+ [periplasm] ⇌ 2,3-dihydroxicinnamic acid [cytosol] + H+ [cytosol]

417. 3-(2,3-Dihydroxyphenyl)propanoate diffusion extracellular to periplasm
   3-(2,3-Dihydroxyphenyl)propanoate [extracellular space] ⇌ 3-(2,3-Dihydroxyphenyl)propanoate [periplasm]

418. 3-(2,3-Dihydroxyphenyl)propanoate transport in via proton symport reversible, periplasmatic
   3-(2,3-Dihydroxyphenyl)propanoate [periplasm] + H+ [periplasm] ⇌ 3-(2,3-Dihydroxyphenyl)propanoate [cytosol] + H+ [cytosol]

419. Digoxin 16-Glucuronide diffusion extracellular to periplasm
   Digoxin 16-Glucuronide [extracellular space] ⇌ Digoxin 16-Glucuronide [periplasm]

420. Glucuronate transport in via proton symport Digoxin 16-Glucuronide, periplasmatic
   Digoxin 16-Glucuronide [periplasm] + H+ [periplasm] → Digoxin 16-Glucuronide [cytosol] + H+ [cytosol]

421. beta-glucuronidase reaction product export Digoxin, periplasmatic
   Digoxin [cytosol] → Digoxin [periplasm]

422. Digoxin diffusion extracellular to periplasm
   Digoxin [extracellular space] ⇌ Digoxin [periplasm]

423. Deoxyinosine diffusion extracellular to periplasm
   Deoxyinosine [extracellular space] ⇌ Deoxyinosine [periplasm]

424. deoxyinosine transport in via proton symport, periplasmatic
   Deoxyinosine [periplasm] + H+ [periplasm] → Deoxyinosine [cytosol] + H+ [cytosol]

425. Deleobuvir Glucuronide diffusion extracellular to periplasm
   Deleobuvir Glucuronide [extracellular space] ⇌ Deleobuvir Glucuronide [periplasm]

426. Glucuronate transport in via proton symport Deleobuvir Glucuronide, periplasmatic
   Deleobuvir Glucuronide [periplasm] + H+ [periplasm] → Deleobuvir Glucuronide [cytosol] + H+ [cytosol]

427. beta-glucuronidase reaction product export Deleobuvir, periplasmatic
   Deleobuvir [cytosol] → Deleobuvir [periplasm]

428. Deleobuvir diffusion extracellular to periplasm
   Deleobuvir [extracellular space] ⇌ Deleobuvir [periplasm]

429. Dimethylamine diffusion extracellular to periplasm
   Dimethylamine [extracellular space] ⇌ Dimethylamine [periplasm]

430. Dimethylamine transport via proton symport, reversible, periplasmatic
   Dimethylamine [periplasm] + H+ [periplasm] ⇌ Dimethylamine [cytosol] + H+ [cytosol]

431. Dimethyl sulfoxide diffusion extracellular to periplasm
   Dimethyl sulfoxide [extracellular space] ⇌ Dimethyl sulfoxide [periplasm]

432. Dimethyl sulfide diffusion extracellular to periplasm
   Dimethyl sulfide [extracellular space] ⇌ Dimethyl sulfide [periplasm]

433. beta-glucuronidase reaction product export 5-O-Desmethyl Donepezil, periplasmatic
   5-O-Desmethyl Donepezil [cytosol] → 5-O-Desmethyl Donepezil [periplasm]

434. 5-O-Desmethyl Donepezil diffusion extracellular to periplasm
   5-O-Desmethyl Donepezil [extracellular space] ⇌ 5-O-Desmethyl Donepezil [periplasm]

435. beta-glucuronidase reaction product export 6-O-Desmethyldonepezil, periplasmatic
   6-O-Desmethyldonepezil [cytosol] → 6-O-Desmethyldonepezil [periplasm]

436. 6-O-Desmethyldonepezil diffusion extracellular to periplasm
   6-O-Desmethyldonepezil [extracellular space] ⇌ 6-O-Desmethyldonepezil [periplasm]

437. Donepezil Metabolite M11 diffusion extracellular to periplasm
   Donepezil Metabolite M11 [extracellular space] ⇌ Donepezil Metabolite M11 [periplasm]

438. Glucuronate transport in via proton symport Donepezil Metabolite M11, periplasmatic
   Donepezil Metabolite M11 [periplasm] + H+ [periplasm] → Donepezil Metabolite M11 [cytosol] + H+ [cytosol]

439. Donepezil Metabolite M12 diffusion extracellular to periplasm
   Donepezil Metabolite M12 [extracellular space] ⇌ Donepezil Metabolite M12 [periplasm]

440. Glucuronate transport in via proton symport Donepezil Metabolite M12, periplasmatic
   Donepezil Metabolite M12 [periplasm] + H+ [periplasm] → Donepezil Metabolite M12 [cytosol] + H+ [cytosol]

441. Donepezil Metabolite M13 diffusion extracellular to periplasm
   Donepezil Metabolite M13 [extracellular space] ⇌ Donepezil Metabolite M13 [periplasm]

442. Glucuronate transport in via proton symport Donepezil Metabolite M13, periplasmatic
   Donepezil Metabolite M13 [periplasm] + H+ [periplasm] → Donepezil Metabolite M13 [cytosol] + H+ [cytosol]

443. Donepezil Metabolite M14 diffusion extracellular to periplasm
   Donepezil Metabolite M14 [extracellular space] ⇌ Donepezil Metabolite M14 [periplasm]

444. Glucuronate transport in via proton symport Donepezil Metabolite M14, periplasmatic
   Donepezil Metabolite M14 [periplasm] + H+ [periplasm] → Donepezil Metabolite M14 [cytosol] + H+ [cytosol]

445. beta-glucuronidase reaction product export Donepezil Metabolite M9, periplasmatic
   Donepezil Metabolite M9 [cytosol] → Donepezil Metabolite M9 [periplasm]

446. Donepezil Metabolite M9 diffusion extracellular to periplasm
   Donepezil Metabolite M9 [extracellular space] ⇌ Donepezil Metabolite M9 [periplasm]

447. Etravarine Dihydroxylated Glucuronide diffusion extracellular to periplasm
   Etravarine Dihydroxylated Glucuronide [extracellular space] ⇌ Etravarine Dihydroxylated Glucuronide [periplasm]

448. Glucuronate transport in via proton symport Etravarine Dihydroxylated Glucuronide, periplasmatic
   Etravarine Dihydroxylated Glucuronide [periplasm] + H+ [periplasm] → Etravarine Dihydroxylated Glucuronide [cytosol] + H+ [cytosol]

449. beta-glucuronidase reaction product export Etravarine Dihydroxylated (M4  M5  M6), periplasmatic
   Etravarine Dihydroxylated (M4, M5, M6) [cytosol] → Etravarine Dihydroxylated (M4, M5, M6) [periplasm]

450. Etravarine Dihydroxylated (M4, M5, M6) diffusion extracellular to periplasm
   Etravarine Dihydroxylated (M4, M5, M6) [extracellular space] ⇌ Etravarine Dihydroxylated (M4, M5, M6) [periplasm]

Subsystem: Transport, periplasmatic